Lactobacillus brevis subsp. gravesensis ATCC 27305 (Tjmoutinho/Lactobacillus): One carbon pool by folate
Organism: Levilactobacillus brevis subsp. gravesensis
11 reactions and 7 genes.
The model file names no subsystems; reactions are grouped by the subsystem or pathway that their identifiers have in BiGG, VMH, KEGG or MetaCyc, so a group may be only a fragment of its pathway.

reaction | equation | compartment | EC | gene rule | PMID
rxn00910_c: 5-methyltetrahydrofolate:NADP+ oxidoreductase | NADP + 5-Methyltetrahydrofolate <=> NADPH + H+ + 5-10-Methylenetetrahydrofolate | cytosol | 1.5.1.20 | 525310_._3_._peg_._176 | -
rxn00907_c: 5,10-methylenetetrahydrofolate:NADP+ oxidoreductase | NADP + 5-10-Methylenetetrahydrofolate <=> NADPH + 5-10-Methenyltetrahydrofolate | cytosol | 1.5.1.5 | 525310_._3_._peg_._2357 and 525310_._3_._peg_._2357 | -
rxn01211_c: 5,10-Methenyltetrahydrofolate 5-hydrolase(decyclizing) | H2O + 5-10-Methenyltetrahydrofolate <=> H+ + 10-Formyltetrahydrofolate | cytosol | 3.5.4.9 | 525310_._3_._peg_._2233 or (525310_._3_._peg_._2357 and 525310_._3_._peg_._2357) | -
rxn00690_c: Formate:tetrahydrofolate ligase (ADP-forming) | ATP + Formate + Tetrahydrofolate <=> ADP + Phosphate + 10-Formyltetrahydrofolate | cytosol | 6.3.4.3 | 525310_._3_._peg_._2233 | -
rxn03005_c: rxn03005 | 2 H+ + Tetrahydrofolate + N-Formyl-GAR <=> H2O + 5-10-Methenyltetrahydrofolate + GAR | cytosol | 2.1.2.2 | 525310_._3_._peg_._228 | -
rxn01652_c: S-Aminomethyldihydrolipoylprotein:(6S)-tetrahydrofolate aminomethyltransferase (ammonia-forming) | H2O + 5-10-Methenyltetrahydrofolate <=> H+ + 5-Formyltetrahydrofolate | cytosol | 2.1.2.10 | 525310_._3_._peg_._228 | -
rxn02283_c: 5-Formyltetrahydrofolate:L-glutamate N-formiminotransferase | L-Glutamate + 5-Formyltetrahydrofolate <=> H+ + Tetrahydrofolate + N-Formyl-L-glutamate | cytosol | 2.1.2.5 | 525310_._3_._peg_._2344 | -
rxn00686_c: 5,6,7,8-Tetrahydrofolate:NADP+ oxidoreductase | NADP + Tetrahydrofolate <=> NADPH + H+ + Dihydrofolate | cytosol | 1.5.1.3 | 525310_._3_._peg_._2200 | -
rxn01602_c: Dihydrofolate:NADP+ oxidoreductase | NADP + Dihydrofolate <=> NADPH + H+ + Folate | cytosol | 1.5.1.3 | 525310_._3_._peg_._2200 | -
rxn01653_c: 5-Formyltetrahydrofolate cyclo-ligase (ADP-forming) | ATP + 5-Formyltetrahydrofolate => ADP + Phosphate + 5-10-Methenyltetrahydrofolate | cytosol | 6.3.3.2 | 525310_._3_._peg_._2378 | -
rxn04954_c: 5-methyltetrahydrofolate:NAD+ oxidoreductase | NAD + 5-Methyltetrahydrofolate <=> NADH + H+ + 5-10-Methylenetetrahydrofolate | cytosol | 1.5.1.20 | 525310_._3_._peg_._176 | -